AGORA2 Staphylococcus aureus M0468, a genome-scale metabolic model of Staphylococcus aureus M0468: subsystems with one or two reactions

Polycyclic aromatic hydrocarbon degradation
1. Salicylate hydroxylase (EC 1.14.13.1)
   1-Hydroxy-2-naphthoate + 2 H+ + NADH + O2 => 1,2-Naphthalenediol + CO2 + H2O + NAD+  (cytosol)
   Genes: U17_RS13355
2. salicylate,NADH:oxygen oxidoreductase (1-hydroxylating, decarboxylating), EC 1.14.13.1
   H+ + NADH + O2 + Salicylic acid, o-Hydroxybenzoic acid => Catechol + CO2 + H2O + NAD+  (cytosol)
   Genes: U17_RS13355

Benzoate degradation
1. 4-oxalocrotonate tautomerase, EC 5.3.2.6
   2-Hydroxymuconate <=> 4-Oxalocrotonate  (cytosol)
   Genes: U17_RS07850

Aminobenzoate degradation
1. 4-Nitrophenyl phosphate phosphohydrolase, EC 3.1.3.1, 3.1.3.2, 3.1.3.41
   4-nitrophenyl phosphate(2-) + H2O => H+ + phosphate + 4-Hydroxynitrobenzene, p-Nitrophenol  (cytosol)
   Genes: U17_RS15155
2. Acylamide aminohydrolase, EC 3.5.1.4
   Benzamide + H2O => benzoate + Ammonium  (cytosol)
   Genes: U17_RS11830

Methane metabolism
1. D-arabino-3-Hexulose 6-phosphate formaldehyde-lyase, EC 4.1.2.43
   formaldehyde + D-ribulose 5-phosphate(2-) <=> D-arabino-6-Phospho-hex-3-ulose  (cytosol)
   Genes: U17_RS03660
2. 6-phospho-3-hexuloisomerase, EC 5.3.1.27
   D-arabino-6-Phospho-hex-3-ulose <=> D-Fructose 6-phosphate  (cytosol)
   Genes: U17_RS03665

Oxidative phosphorylation
1. Cytochrome Cbb3 oxidase (Ubiquinol), EC 1.10.3.10
   4 H+ [cytosol] + 0.5 O2 [cytosol] + Ubiquinol-8 [cytosol] => H2O [cytosol] + 4 H+ [extracellular space] + Ubiquinone-8 [cytosol]
   Genes: 1157032.3.497_10.peg or 1157032.3.498_9.peg or 1157032.3.499_11.peg or 1157032.3.500_12.peg
2. Inorganic Diphosphatase, EC 3.6.1.1
   H2O + Diphosphate => H+ + 2 phosphate  (cytosol)
   Genes: U17_RS11305

tRNA Charging
1. glutamyl-tRNA reductase, EC 1.2.1.70
   L-Glutamyl-tRNA(Glu) + H+ + NADPH => L-Glutamate 1-semialdehyde + NADP+ + tRNA (Glu)  (cytosol)
   Genes: U17_RS09725
2. Glutamyl-tRNA synthetase, EC 6.1.1.17
   ATP + L-glutamate + tRNA (Glu) => AMP + L-Glutamyl-tRNA(Glu) + Diphosphate  (cytosol)
   Genes: U17_RS03435

Miscellaneous
1. Carboxylic Acid Dissociation, EC 4.2.1.1
   CO2 + H2O <=> H+ + Bicarbonate  (cytosol)

Selenoamino acid metabolism
1. Cystathionine Gamma-Lyase, EC 4.4.1.1
   H2O + selenomethionine <=> 2-Oxobutanoate + Methaneselenol + Ammonium  (cytosol)
   Genes: 1157032.3.2728.peg

Biosynthesis of siderophore group nonribosomal peptides
1. isochorismatase, EC 3.3.2.1
   H2O + Isochorismate => 2,3-Dihydro-2,3-dihydroxybenzoate + Pyruvate  (cytosol)
   Genes: U17_RS15250

Nitrogen metabolism
1. nitric oxide dioxygenase, EC 1.14.12.17
   NADH + 2 Nitric oxide + 2 O2 => H+ + NAD+ + 2 Nitrate  (cytosol)
   Genes: 1157032.3.2489_87.peg
2. nitric oxide dioxygenase, EC 1.14.12.17
   NADPH + 2 Nitric oxide + 2 O2 => H+ + NADP+ + 2 Nitrate  (cytosol)
   Genes: 1157032.3.2489_87.peg

Lipoate metabolism
1. RE1944, EC 2.3.1.65
   ATP + Lipoate <=> lipoyl-AMP(1-) + Diphosphate  (cytosol)
   Genes: U17_RS05720 or U17_RS17205

Sulfur metabolism
1. sulfite reductase (NADPH2), EC 1.8.1.2
   5 H+ + 3 NADPH + Sulfite => 3 H2O + Hydrogen sulfide + 3 NADP+  (cytosol)
   Genes: 1157032.3.2174_15.peg
2. Thioredoxin reductase (EC 1.8.1.9)
   H+ + NADPH + Oxidized thioredoxin <=> NADP+ + Reduced thioredoxin  (cytosol)
   Genes: U17_RS08485 or U17_RS04735 or U17_RS13710

Others
1. Peptide-methionine thioredoxin-disulfide S-oxidoreductase
   H2O + Peptide-L-methionine + Oxidized thioredoxin <=> Peptide-L-methionine (R)-S-oxide + Reduced thioredoxin  (cytosol)
   Genes: U17_RS08180